Citrate cycle (TCA cycle) in Methanococcus maripaludis X1
Subsystem of KBase model GCF_000220645.1, a genome-scale metabolic model of Methanococcus maripaludis X1. It holds 3 reactions and 5 genes.
The model file names no subsystems; reactions are grouped by the subsystem or pathway that their identifiers have in BiGG, VMH, KEGG or MetaCyc, so a group may be only a fragment of its pathway.

- NAD + L-Malate ⇌ NADH + Oxaloacetate + H+ in the cytosol. (S)-malate:NAD+ oxidoreductase (EC 1.1.1.299, 1.1.1.37), encoded by GYY_RS03240. KEGG R00342.
- ATP + CoA + Succinate ⇌ ADP + Phosphate + Succinyl-CoA in the cytosol. Succinate:CoA ligase (ADP-forming) (EC 6.2.1.5), encoded by sucC and sucD. KEGG R00405.
- L-Malate ⇌ H2O + Fumarate in the cytosol. (S)-malate hydro-lyase (fumarate-forming) (EC 4.2.1.2), encoded by GYY_RS00735 and GYY_RS08425. KEGG R01082.